EMBL GEMs Streptomyces alni CGMCC 4 3510: Valine, leucine and isoleucine degradation
Organism: Streptomyces alni CGMCC 4 3510
4 reactions and 3 genes.
The model file names no subsystems; reactions are grouped by the subsystem or pathway that their identifiers have in BiGG, VMH, KEGG or MetaCyc, so a group may be only a fragment of its pathway.

- H2O + 2-Methylprop-2-enoyl-CoA → (S)-3-Hydroxyisobutyryl-CoA in the cytosol. 3-hydroxyacyl-CoA dehydratase (3-hydroxyisobutyryl-CoA) (mitochondria) (EC 4.2.1.17), no gene assigned.
- H2O + Trans-2-Methylbut-2-enoyl-CoA ⇌ (S)-3-Hydroxy-2-methylbutyryl-CoA in the cytosol. 2 Methylprop 2 enoyl CoA  2 Methylbut 2 enoyl CoA (EC 4.2.1.17), encoded by WP_093714373.1 or WP_093716161.1.
- NAD+ + (S)-3-Hydroxy-2-methylbutyryl-CoA ⇌ H+ + NADH + 2-Methyl-3-acetoacetyl-CoA in the cytosol. 3 hydroxyacyl CoA dehydrogenase  2 Methylacetoacetyl CoA (EC 1.1.1.35), no gene assigned.
- CoA + 2-Methyl-3-acetoacetyl-CoA → Acetyl-CoA + Propanoyl-CoA in the cytosol. 2-Methylacetyl-CoA thiolase (EC 2.3.1.9), encoded by WP_093713453.1.

Genes: WP_093714373.1, WP_093716161.1, WP_093713453.1